reconA (resendislab/Modeling_Heterogeneity_Cancer_Metabolism_MICOM): Nucleotide interconversion
Organism: Homo sapiens
46 reactions and 35 genes.

reaction | equation | compartment | EC | gene rule | PMID
cytidylate kinase (CMP,dGTP) | CMP(2-) + dGTP <-> CDP(3-) + dGDP(2-) | cytoplasm | 2.7.4.14 | CMPK1 [HGNC:18170] | 10462544, 11912132
cytidylate kinase (CMP) | ATP(4-) + CMP(2-) <-> ADP(3-) + CDP(3-) | cytoplasm | 2.7.4.14, 2.7.4.25 | CMPK1 [HGNC:18170] | -
adenylate kinase | ATP(4-) + AMP(2-) <-> 2 ADP(3-) | cytoplasm | 2.7.4.3 | AK7 [HGNC:20091] or AK1 [HGNC:361] or AK2 [HGNC:362] or AK5 [HGNC:365] | -
adentylate kinase (GTP) | AMP(2-) + GTP(4-) <-> ADP(3-) + GDP(3-) | cytoplasm | 2.7.4.10, 2.7.4.4 | AK5 [HGNC:365] | 9434148
deoxyguanylate kinase (dGMP:ATP) | ATP(4-) + dGMP(2-) <-> ADP(3-) + dGDP(2-) | cytoplasm | 2.7.4.12, 2.7.4.13, 2.7.4.8 | GUK1 [HGNC:4693] | -
guanylate kinase (GMP:ATP) | ATP(4-) + GMP(2-) <-> ADP(3-) + GDP(3-) | cytoplasm | 2.7.4.8 | GUK1 [HGNC:4693] | -
nucleoside-diphosphate kinase (ATP:GDP) | ATP(4-) + GDP(3-) <-> ADP(3-) + GTP(4-) | cytoplasm | 2.7.4.6 | NME7 [HGNC:20461] or NME6 [HGNC:20567] or (NME1 [HGNC:7849] and NME2 [HGNC:7850]) or NME3 [HGNC:7851] | -
nucleoside-diphosphate kinase (ATP:dIDP) | ATP(4-) + 2'-deoxyinosine-5'-diphosphate <-> ADP(3-) + dITP(4-) | cytoplasm | 2.7.4.6 | NME7 [HGNC:20461] or NME6 [HGNC:20567] or (NME1 [HGNC:7849] and NME2 [HGNC:7850]) or NME3 [HGNC:7851] | 7050910
nucleoside-diphosphate kinase (ATP:dTDP) | ATP(4-) + dTDP(3-) <-> ADP(3-) + dTTP(4-) | cytoplasm | 2.7.4.6 | NME7 [HGNC:20461] or NME6 [HGNC:20567] or (NME1 [HGNC:7849] and NME2 [HGNC:7850]) or NME3 [HGNC:7851] | -
Nucleoside-diphosphate kinase (ATP:dUDP) | ATP(4-) + dUDP(3-) <-> ADP(3-) + dUTP | cytoplasm | 2.7.4.6 | NME7 [HGNC:20461] or NME6 [HGNC:20567] or (NME1 [HGNC:7849] and NME2 [HGNC:7850]) or NME3 [HGNC:7851] | -
Nucleoside-diphosphate kinase (ATP:dADP) | ATP(4-) + dADP(3-) <-> ADP(3-) + dATP(4-) | cytoplasm | 2.7.4.6 | NME7 [HGNC:20461] or NME6 [HGNC:20567] or (NME1 [HGNC:7849] and NME2 [HGNC:7850]) or NME3 [HGNC:7851] | -
nucleoside-diphosphate kinase (ATP:IDP) | ATP(4-) + IDP(3-) <-> ADP(3-) + ITP(3-) | cytoplasm | 2.7.4.6 | NME7 [HGNC:20461] or NME6 [HGNC:20567] or (NME1 [HGNC:7849] and NME2 [HGNC:7850]) or NME3 [HGNC:7851] | -
ribonucleoside-diphosphate reductase (ADP) | ADP(3-) + thioredoxin -> H2O + dADP(3-) + thioredoxin disulfide | cytoplasm | 1.7.14.1 | (RRM1 [HGNC:10451] and RRM2 [HGNC:10452]) or RRM2B [HGNC:17296] | 14729598
adenylate kinase (d form) | dAMP(2-) + dATP(4-) <-> 2 dADP(3-) | cytoplasm | 2.7.4.3 | AK5 [HGNC:365] | 10215863
cytidylate kinase (CMP,dATP) | dATP(4-) + CMP(2-) <-> dADP(3-) + CDP(3-) | cytoplasm | 2.7.4.14 | CMPK1 [HGNC:18170] | 10462544, 11912132
cytidylate kinase (CMP)(GTP) | GTP(4-) + CMP(2-) <-> GDP(3-) + CDP(3-) | cytoplasm | - | AK5 [HGNC:365] or AK5 [HGNC:365] or CMPK1 [HGNC:18170] or CMPK2 [HGNC:27015] | 10215863
cytidylate kinase (CMP,CTP) | CMP(2-) + CTP(4-) <-> 2 CDP(3-) | cytoplasm | 2.7.4.14 | CMPK1 [HGNC:18170] | 10462544, 11912132
cytidylate kinase (CMP,UTP) | CMP(2-) + UTP(4-) <-> UDP(3-) + CDP(3-) | cytoplasm | 2.7.4.14 | CMPK1 [HGNC:18170] | 10462544, 11912132
UMP kinase (CTP) | CTP(4-) + UMP(2-) <-> UDP(3-) + CDP(3-) | cytoplasm | 2.7.4.14 | CMPK1 [HGNC:18170] | 10462544, 11912132
ribonucleoside-diphosphate reductase (UDP) | UDP(3-) + thioredoxin -> H2O + dUDP(3-) + thioredoxin disulfide | cytoplasm | 1.7.14.1 | (RRM1 [HGNC:10451] and RRM2 [HGNC:10452]) or RRM2B [HGNC:17296] | 14729598
thioredoxin reductase (NADPH) | H+ + NADPH(4-) + thioredoxin disulfide -> NADP(3-) + thioredoxin | cytoplasm | 1.8.1.9 | TXNRD1 [HGNC:12437] | 8577704, 8999974
2-Deoxyadenosine 5-diphosphate:oxidized-thioredoxin 2-oxidoreductase Purine metabolism EC:1.17.4.1 | H2O + dGTP + thioredoxin disulfide <-> GTP(4-) + thioredoxin | cytoplasm | 1.17.4.1 | RRM1 [HGNC:10451] and RRM2 [HGNC:10452] and RRM2B [HGNC:17296] | 6121703, 8074691
adenylosuccinate synthase | L-aspartate(1-) + GTP(4-) + IMP(2-) -> 2 H+ + phosphate + GDP(3-) + N(6)-(1,2-dicarboxylatoethyl)-AMP(4-) | cytoplasm | 6.3.4.4 | ADSS1 [HGNC:20093] or ADSS2 [HGNC:292] | 1592113
adenylosuccinate lyase | N(6)-(1,2-dicarboxylatoethyl)-AMP(4-) -> AMP(2-) + fumarate(2-) | cytoplasm | 4.3.2.2 | ADSL [HGNC:291] | 1302001, 2004782
Adenosine monophosphate deaminase | H2O + H+ + AMP(2-) -> ammonium + IMP(2-) | cytoplasm | 3.5.4.6 | AMPD1 [HGNC:468] or AMPD2 [HGNC:469] or AMPD3 [HGNC:470] | 1400401, 2345176
IMP dehydrogenase | H2O + NAD(1-) + IMP(2-) -> H+ + NADH(2-) + 5'-xanthylate(2-) | cytoplasm | 1.1.1.205 | IMPDH1 [HGNC:6052] or IMPDH2 [HGNC:6053] | 16464785
5-nucleotidase (XMP) | H2O + 5'-xanthylate(2-) -> phosphate + xanthosine | cytoplasm | 3.1.3.5 | NT5C [HGNC:17144] or NT5C1B [HGNC:17818] or NT5C3A [HGNC:17820] or NT5E [HGNC:8021] or NT5C2 [HGNC:8022] | 15699053
Guanosine aminohydrolase EC:3.5.4.15 | H2O + H+ + guanosine <-> ammonium + xanthosine | cytoplasm | 3.5.4.15 | - | 10348987, 14725335
UMP kinase (GTP) | GTP(4-) + UMP(2-) <-> UDP(3-) + GDP(3-) | cytoplasm | 2.7.4.14 | CMPK1 [HGNC:18170] | 10462544, 11912132
UMP kinase | ATP(4-) + UMP(2-) <-> ADP(3-) + UDP(3-) | cytoplasm | 2.7.4.14, 2.7.4.22, 2.7.4.4 | CMPK1 [HGNC:18170] | -
ATP:AMP phosphotransferase Purine metabolism EC:2.7.4.11 | ATP(4-) + dAMP(2-) <-> ADP(3-) + dADP(3-) | cytoplasm | 2.7.4.11 | AK7 [HGNC:20091] or AK1 [HGNC:361] or AK2 [HGNC:362] or AK4 [HGNC:363] or AK5 [HGNC:365] | 11768308
UMP kinase (dATP) | dATP(4-) + UMP(2-) <-> UDP(3-) + dADP(3-) | cytoplasm | 2.7.4.14 | CMPK1 [HGNC:18170] | 10462544, 11912132
UMP kinase (UTP) | UTP(4-) + UMP(2-) <-> 2 UDP(3-) | cytoplasm | 2.7.4.14 | CMPK1 [HGNC:18170] | 10462544, 11912132
UMP kinase (dGTP) | dGTP + UMP(2-) <-> UDP(3-) + dGDP(2-) | cytoplasm | 2.7.4.14 | CMPK1 [HGNC:18170] | 10462544, 11912132
2-Deoxyadenosine 5-diphosphate:oxidized-thioredoxin 2-oxidoreductase Purine metabolism EC:1.17.4.1 | H2O + dCTP + thioredoxin disulfide <-> CTP(4-) + thioredoxin | cytoplasm | 1.17.4.1 | RRM1 [HGNC:10451] and RRM2 [HGNC:10452] and RRM2B [HGNC:17296] | 6121703, 8074691
2-Deoxyadenosine 5-diphosphate:oxidized-thioredoxin 2-oxidoreductase Purine metabolism EC:1.17.4.1 | H2O + dUTP + thioredoxin disulfide <-> UTP(4-) + thioredoxin | cytoplasm | 1.17.4.1 | RRM1 [HGNC:10451] and RRM2 [HGNC:10452] and RRM2B [HGNC:17296] | 6121703, 8074691
CTP synthase (NH3) | ammonium + ATP(4-) + UTP(4-) -> ADP(3-) + 2 H+ + phosphate + CTP(4-) | cytoplasm | 6.3.4.2 | CTPS1 [HGNC:2519] or CTPS2 [HGNC:2520] | -
2-Deoxyadenosine 5-diphosphate:oxidized-thioredoxin 2-oxidoreductase Purine metabolism EC:1.17.4.1 | H2O + dATP(4-) + thioredoxin disulfide -> ATP(4-) + thioredoxin | cytoplasm | 1.17.4.1 | RRM1 [HGNC:10451] and RRM2 [HGNC:10452] and RRM2B [HGNC:17296] | 6121703, 8074691
dTMP kinase | ATP(4-) + dTMP(2-) -> ADP(3-) + dTDP(3-) | cytoplasm | 2.7.4.12, 2.7.4.13, 2.7.4.9 | DTYMK [HGNC:3061] | -
deoxyguanylate kinase (dGMP:dATP) (mitochondrial) | dATP(4-) + dGMP(2-) <-> dADP(3-) + dGDP(2-) | mitochondrion | 2.7.4.8 | - | -
nucleoside-diphosphate kinase (ATP:dIDP), nuclear | ATP(4-) + 2'-deoxyinosine-5'-diphosphate <-> ADP(3-) + dITP(4-) | nucleus | 2.7.4.6 | NME1 [HGNC:7849] and NME2 [HGNC:7850] | 7050910
nucleoside-diphosphate kinase (ATP:dTDP), nuclear | ATP(4-) + dTDP(3-) <-> ADP(3-) + dTTP(4-) | nucleus | 2.7.4.6 | NME1 [HGNC:7849] and NME2 [HGNC:7850] | 7050910
nucleoside-diphosphate kinase (ATP:IDP), nuclear | ATP(4-) + IDP(3-) <-> ADP(3-) + ITP(3-) | nucleus | 2.7.4.6 | NME1 [HGNC:7849] and NME2 [HGNC:7850] | -
thymidylate synthase | dUMP(2-) + (6R)-5,10-methylenetetrahydrofolate(2-) -> dihydrofolate(2-) + dTMP(2-) | cytoplasm | 2.1.1.45 | TYMS [HGNC:12441] | 14967037, 2243092
uridylate kinase (dUMP), mitochondrial | ATP(4-) + dUMP(2-) <-> ADP(3-) + dUDP(3-) | mitochondrion | 2.7.4.13, 2.7.4.4, 2.7.4.9 | DTYMK [HGNC:3061] | 17999954
nucleoside-diphosphate kinase (ATP:dUDP), mitochondrial | ATP(4-) + dUDP(3-) <-> ADP(3-) + dUTP | mitochondrion | 2.7.4.6 | NME6 [HGNC:20567] or NME4 [HGNC:7852] | 9099850

Genes: AK7, AK1, AK2, AK5, ADSL, ADSS1, ADSS2, AMPD1, AMPD2, AMPD3, CTPS1, CTPS2, CMPK1, CMPK2, GUK1, DTYMK, IMPDH1, IMPDH2, NME7, NME6, NME1, NME2, NME3, NME4, NT5C, NT5C1B, NT5C3A, NT5E, NT5C2, RRM1, RRM2, RRM2B, TYMS, TXNRD1, AK4